One subsystem of MAG4 (Sahak212/metabolic_models), a genome-scale metabolic model of an organism or community that the file does not name: 5 reactions and 3 genes.

reaction | equation | compartment | EC | gene rule | PMID
ATP:D-glucose 6-phosphotransferase | ATP + D-Glucose => H+ + ADP + D-glucose-6-phosphate | cytosol | 2.7.1.1, 2.7.1.2 | contig_2_141980_142921 or contig_4_1364954_1364022 | -
D-Ribose 1,5-phosphomutase | Ribose 1-phosphate <=> ribose-5-phosphate | cytosol | 5.4.2.7, 2.7.5.6 | contig_2_508019_509182 | -
ATP:beta-D-glucose 6-phosphotransferase | ATP + beta-D-Glucose => H+ + ADP + beta-D-Glucose 6-phosphate | cytosol | 2.7.1.1, 2.7.1.2 | contig_2_141980_142921 or contig_4_1364954_1364022 | -
D-Ribose 1,5-phosphomutase | Ribose 1-phosphate <=> alpha-D-Ribose 5-phosphate | cytosol | 5.4.2.7, 2.7.5.6 | contig_2_508019_509182 | -
ATP:alpha-D-glucose 6-phosphotransferase | ATP + ALPHA-D-GLUCOSE => H+ + ADP + 6-O-phosphonato-alpha-D-glucopyranose | cytosol | 2.7.1.1, 2.7.1.2 | contig_2_141980_142921 or contig_4_1364954_1364022 | -

Subsystem: GDP-glucose biosynthesis